Lactobacillus zymae strain ACA-DC 3411 (Tjmoutinho/Lactobacillus): One carbon pool by folate
Organism: Levilactobacillus zymae
9 reactions and 6 genes.
The model file names no subsystems; reactions are grouped by the subsystem or pathway that their identifiers have in BiGG, VMH, KEGG or MetaCyc, so a group may be only a fragment of its pathway.

1. 5-methyltetrahydrofolate:NADP+ oxidoreductase (rxn00910_c), EC 1.5.1.20
   NADP + 5-Methyltetrahydrofolate <=> NADPH + H+ + 5-10-Methylenetetrahydrofolate  (cytosol)
   Genes: 267363_._3_._peg_._642

2. 5,10-methylenetetrahydrofolate:NADP+ oxidoreductase (rxn00907_c), EC 1.5.1.5
   NADP + 5-10-Methylenetetrahydrofolate <=> NADPH + 5-10-Methenyltetrahydrofolate  (cytosol)
   Genes: 267363_._3_._peg_._1462 and 267363_._3_._peg_._1462

3. 5,10-Methenyltetrahydrofolate 5-hydrolase(decyclizing) (rxn01211_c), EC 3.5.4.9
   H2O + 5-10-Methenyltetrahydrofolate <=> H+ + 10-Formyltetrahydrofolate  (cytosol)
   Genes: 267363_._3_._peg_._1349 or (267363_._3_._peg_._1462 and 267363_._3_._peg_._1462)

4. Formate:tetrahydrofolate ligase (ADP-forming) (rxn00690_c), EC 6.3.4.3
   ATP + Formate + Tetrahydrofolate <=> ADP + Phosphate + 10-Formyltetrahydrofolate  (cytosol)
   Genes: 267363_._3_._peg_._1349

5. 5-methyltetrahydrofolate:NAD+ oxidoreductase (rxn04954_c), EC 1.5.1.20
   NAD + 5-Methyltetrahydrofolate <=> NADH + H+ + 5-10-Methylenetetrahydrofolate  (cytosol)
   Genes: 267363_._3_._peg_._642

6. 5-Formyltetrahydrofolate:L-glutamate N-formiminotransferase (rxn02283_c), EC 2.1.2.5
   L-Glutamate + 5-Formyltetrahydrofolate <=> H+ + Tetrahydrofolate + N-Formyl-L-glutamate  (cytosol)
   Genes: 267363_._3_._peg_._1449

7. 5,6,7,8-Tetrahydrofolate:NADP+ oxidoreductase (rxn00686_c), EC 1.5.1.3
   NADP + Tetrahydrofolate <=> NADPH + H+ + Dihydrofolate  (cytosol)
   Genes: 267363_._3_._peg_._1210

8. Dihydrofolate:NADP+ oxidoreductase (rxn01602_c), EC 1.5.1.3
   NADP + Dihydrofolate <=> NADPH + H+ + Folate  (cytosol)
   Genes: 267363_._3_._peg_._1210

9. 5-Formyltetrahydrofolate cyclo-ligase (ADP-forming) (rxn01653_c), EC 6.3.3.2
   ATP + 5-Formyltetrahydrofolate => ADP + Phosphate + 5-10-Methenyltetrahydrofolate  (cytosol)
   Genes: 267363_._3_._peg_._1483

Genes: 267363_._3_._peg_._642, 267363_._3_._peg_._1462, 267363_._3_._peg_._1449, 267363_._3_._peg_._1349, 267363_._3_._peg_._1483, 267363_._3_._peg_._1210